Aminobenzoate degradation in Meiothermus ruber (strain ATCC 35948 / DSM 1279 / VKM B-1258 / 21)
Subsystem of Path2Models BMID000000142158, a genome-scale metabolic model of Meiothermus ruber (strain ATCC 35948 / DSM 1279 / VKM B-1258 / 21). It holds 1 reaction and 5 genes.
The model assigns no subsystems; reactions are grouped by the KEGG pathway of their KEGG reaction, so a group may be only a fragment of its pathway. Arrows are two-way because the pipeline did not curate directions.

1. (S)-3-Hydroxybutanoyl-CoA hydro-lyase, EC 4.2.1.-, 4.2.1.116, 4.2.1.17, 4.2.1.55
   H2O + crotonoyl-CoA(4-) <=> (S)-3-hydroxybutanoyl-CoA(4-)  (intracellular)
   Genes: MetaCyc_GI6U_1246_MONOMER or MetaCyc_GI6U_1838_MONOMER or MetaCyc_GI6U_1839_MONOMER or MetaCyc_GI6U_2158_MONOMER or MetaCyc_GI6U_2797_MONOMER

Genes: MetaCyc_GI6U_1246_MONOMER, MetaCyc_GI6U_1838_MONOMER, MetaCyc_GI6U_1839_MONOMER, MetaCyc_GI6U_2158_MONOMER, MetaCyc_GI6U_2797_MONOMER